1120926.3 (emmamglass/ProbioticsAndWomensHealth): Lysine biosynthesis
Organism: Acinetobacter gerneri DSM 14967 = CIP 107464 = MTCC 9824
12 reactions and 21 genes.
The model file names no subsystems; reactions are grouped by the subsystem or pathway that their identifiers have in BiGG, VMH, KEGG or MetaCyc, so a group may be only a fragment of its pathway.
Identifiers like agu:AS4_00530 are KEGG genes, often of other species, which seem to stand in for this genome's matching genes.

reaction | equation | compartment | EC | gene rule | PMID
(S)-2,3,4,5-tetrahydropyridine-2,6-dicarboxylate:NAD(P)+ oxidoreductase | tetrahydrodipicolinate + NAD ⇌ Dihydrodipicolinate + NADH + H+ | cytosol | 1.3.1.26 | agu:AS4_00530 | -
(S)-2,3,4,5-tetrahydropyridine-2,6-dicarboxylate:NAD(P)+ oxidoreductase | NADP + tetrahydrodipicolinate ⇌ NADPH + H+ + Dihydrodipicolinate | cytosol | 1.3.1.26 | agu:AS4_00530 | -
Acetyl-CoA:L-2,3,4,5-tetrahydrodipicolinate N2-acetyltransferase | H2O + Acetyl-CoA + tetrahydrodipicolinate ⇌ L-2-Acetamido-6-oxopimelate + CoA | cytosol | 2.3.1.89 | sutk:FG381_00750 | -
Succinyl-Coa:2,3,4,5-Tetrahydropyridine-2,6-Dicarboxylate N-Succinyltransferase | H2O + Succinyl-CoA + tetrahydrodipicolinate ⇌ N-Succinyl-L-2-amino-6-oxopimelate + CoA | cytosol | 2.3.1.117 | roc:HF520_15045 or achi:CDG60_06820 | -
N-Succinyl-L-2,6-Diaminoheptanedioate:2-Oxoglutarate Amino-Transferase | 2-Oxoglutarate + N-Succinyl-L-2,6-diaminopimelate ⇌ L-Glutamate + N-Succinyl-L-2-amino-6-oxopimelate | cytosol | 2.6.1.17 | aei:AOY20_12570 or awu:BEN71_08100 | -
2-Aminoadipic Aminotransferase | L-2-Aminoadipate + 2-Oxoglutarate ⇌ 2-Oxoadipate + L-Glutamate | cytosol | 2.6.1.39 | cck:Ccar_08480 or dfg:B0537_08985 or has:Halsa_2304 | -
N-Succinyl-LL-2,6-diaminoheptanedioate amidohydrolase | N-Succinyl-L-2,6-diaminopimelate + H2O ⇌ Succinate + LL-2,6-Diaminopimelate | cytosol | 3.5.1.18 | ppar:A8F97_12045 or aber:BSR55_17640 | -
DAPE | LL-2,6-Diaminopimelate ⇌ meso-2,6-Diaminopimelate | cytosol | 5.1.1.7 | aber:BSR55_05385 | -
DAP-decarboxylase | H+ + meso-2,6-Diaminopimelate → L-Lysine + CO2 | cytosol | 4.1.1.20 | acb:A1S_3463 or aid:CTZ23_10195 | -
N6-(L-1,3-Dicarboxypropyl)-L-Lysine:Nad+ Oxidoreductase (L-Lysine-Forming) | Saccharopine + H2O + NAD ⇌ NADH + 2-Oxoglutarate + L-Lysine + H+ | cytosol | 1.5.1.7 | msm:MSMEG_4632 | -
Udp-N-Acetylmuramoyl-L-Alanyl-D-Glutamate:(L)-Meso-2,6-Diaminoheptanedioate Gamma-Ligase (Adp-Forming) | UDP-N-acetylmuramoyl-L-alanyl-D-glutamate + ATP + meso-2,6-Diaminopimelate → UDP-N-acetylmuramoyl-L-alanyl-D-gamma-glutamyl-meso-2-6-diaminopimelate + ADP + Phosphate + H+ | cytosol | 6.3.2.13 | adv:DJ533_17555 | -
UDP-N-acetylmuramoyl-L-alanyl-D-glutamyl-meso-2,6-diaminopimeloyl-D-alanyl-D-alanine synthetase | Ala-Ala + UDP-N-acetylmuramoyl-L-alanyl-D-gamma-glutamyl-meso-2-6-diaminopimelate + ATP ⇌ UDP-N-acetylmuramoyl-L-alanyl-D-glutamyl-6-carboxy-L-lysyl-D-alanyl- D-alanine + ADP + Phosphate + H+ | cytosol | 6.3.2.10, 6.3.2.15 | dsf:UWK_01734 or hmo:HM1_1592 or net:Neut_0908 or halk:CUU95_12670 or ads:FPL17_15845 | -